Cardiolipin Biosynthesis CL(18:2(9Z,11Z)/18:2(9Z,11Z)/18:2(9Z,12Z)/16:1(9Z)) (SMP0216543)

Organism: Homo sapiens
Category: Metabolite Pathway / Metabolic

Summary:
Cardiolipin (CL) is an important component of the inner mitochondrial membrane where it constitutes about 20% of the total lipid composition. It is essential for the optimal function of numerous enzymes that are involved in mitochondrial energy metabolism (Wikipedia). Cardiolipin biosynthesis occurs mainly in the mitochondria, but there also exists an alternative synthesis route for CDP-diacylglycerol that takes place in the endoplasmic reticulum. This second route may supplement this pathway. All membrane-localized enzymes are coloured dark green in the image. First, dihydroxyacetone phosphate (or glycerone phosphate) from glycolysis is used by the cytosolic enzyme glycerol-3-phosphate dehydrogenase [NAD(+)] to synthesize sn-glycerol 3-phosphate. Second, the mitochondrial outer membrane enzyme glycerol-3-phosphate acyltransferase esterifies an acyl-group to the sn-1 position of sn-glycerol 3-phosphate to form 1-acyl-sn-glycerol 3-phosphate (lysophosphatidic acid or LPA). Third, the enzyme 1-acyl-sn-glycerol-3-phosphate acyltransferase converts LPA into phosphatidic acid (PA or 1,2-diacyl-sn-glycerol 3-phosphate) by esterifying an acyl-group to the sn-2 position of the glycerol backbone. PA is then transferred to the inner mitochondrial membrane to continue cardiolipin synthesis. Fourth, magnesium-dependent phosphatidate cytidylyltransferase catalyzes the conversion of PA into CDP-diacylglycerol. Fifth, CDP-diacylglycerol--glycerol-3-phosphate 3-phosphatidyltransferase synthesizes phosphatidylglycerophosphate (PGP). Sixth, phosphatidylglycerophosphatase and protein-tyrosine phosphatase dephosphorylates PGP to form phosphatidylglycerol (PG). Last, cardiolipin synthase catalyzes the synthesis of cardiolipin by transferring a phosphatidyl group from a second CDP-diacylglycerol to PG. It requires a divalent metal cation cofactor.

Reactions among these elements:
1. Dihydroxyacetone phosphate + NADH => Glycerol 3-phosphate + NAD; catalyst: Glycerol-3-phosphate dehydrogenase [NAD(+)], cytoplasmic (GPD1)

Proteins:
Glycerol-3-phosphate dehydrogenase [NAD(+)], cytoplasmic (GPD1, P21695); 1-Acyl-sn-glycerol-3-phosphate acyltransferase epsilon (AGPAT5, Q9NUQ2); Phosphatidate cytidylyltransferase 2 (CDS2, O95674); CDP-diacylglycerol--glycerol-3-phosphate 3-phosphatidyltransferase, mitochondrial (PGS1, Q32NB8); Phosphatidylglycerophosphatase and protein-tyrosine phosphatase 1 (PTPMT1, Q8WUK0); Cardiolipin synthase (CRLS1, Q9UJA2); Glycerol-3-phosphate acyltransferase

Genes in the diagram:
GPAM

Metabolites:
(9Z,11Z)-Octadecadienoyl-CoA; CDP-DG(18:2(9Z,11Z)/18:2(9Z,11Z)); CDP-DG(18:2(9Z,12Z)/16:1(9Z)); Coenzyme A; Cytidine monophosphate; Cytidine triphosphate; Dihydroxyacetone phosphate; Glycerol 3-phosphate; Hydrogen Ion; NAD; NADH; PG(16:0/16:0); Phosphate; Pyrophosphate; Water

References:
PMID 16678169, PMID 21173190, PMID 22409430, PMID 16460752, PMID 24549054, PMID 7772607, PMID 14702039, PMID 17974005